161879.0 (lanl/friendlyNets): Arginine and proline metabolism
Organism: Corynebacterium kroppenstedtii
19 reactions and 13 genes.
The model file names no subsystems; reactions are grouped by the subsystem or pathway that their identifiers have in BiGG, VMH, KEGG or MetaCyc, so a group may be only a fragment of its pathway.

- H2O + L-Arginine → Citrulline + NH3 in the cytosol. L-Arginine iminohydrolase (EC 3.5.3.6), encoded by QRQ65973.1.
- 2-Oxoglutarate + N-Acetylornithine ⇌ 2-Acetamido-5-oxopentanoate + L-Glutamate in the cytosol. N2-Acetyl-L-ornithine:2-oxoglutarate aminotransferase (EC 2.6.1.11), encoded by QRQ64742.1.
- L-Glutamate + ATP → L-Glutamyl 5-phosphate + ADP in the cytosol. ATP:L-glutamate 5-phosphotransferase (EC 2.7.2.11), encoded by QRQ66028.1.
- NADPH + H+ + L-Glutamyl 5-phosphate → L-Glutamate5-semialdehyde + NADP + Phosphate in the cytosol. L-glutamate-5-semialdehyde:NADP+ 5-oxidoreductase (phosphorylating) (EC 1.2.1.41), encoded by QRQ64336.1.
- H2O + NAD + L-Glutamate5-semialdehyde → NADH + L-Glutamate + 2 H+ in the cytosol. L-Glutamate 5-semialdehyde:NAD+ oxidoreductase (EC 1.2.1.88, 1.5.1.12), encoded by QRQ65901.1.
- Acetyl-CoA + L-Glutamate → N-Acetyl-L-glutamate + CoA + H+ in the cytosol. Acetyl-CoA:L-glutamate N-acetyltransferase (EC 2.3.1.1), encoded by QRQ64140.1 or QRQ64744.1.
- N-Acetylornithine + L-Glutamate ⇌ Ornithine + N-Acetyl-L-glutamate in the cytosol. N2-Acetyl-L-ornithine:L-glutamate N-acetyltransferase (EC 2.3.1.35), encoded by QRQ64744.1.
- Ornithine → NH3 + L-Proline in the cytosol. L-ornithine ammonia-lyase (cyclizing; L-proline-forming) (EC 4.3.1.12), encoded by QRQ64261.1.
- FAD + L-Proline ⇌ 1-Pyrroline-5-carboxylate + FADH2 in the cytosol. Proline dehydrogenase (EC 1.5.99.8), encoded by QRQ65901.1.
- NADP + L-Proline ⇌ NADPH + 2 H+ + 1-Pyrroline-5-carboxylate in the cytosol. L-Proline:NADP+ 5-oxidoreductase (EC 1.5.1.2), encoded by QRQ65681.1.
- NAD + L-Proline ⇌ NADH + 2 H+ + 1-Pyrroline-5-carboxylate in the cytosol. L-Proline:NAD+ 5-oxidoreductase (EC 1.5.1.2), encoded by QRQ65681.1.
- Ornithine + Carbamoylphosphate → Phosphate + H+ + Citrulline in the cytosol. Carbamoyl-phosphate:L-ornithine carbamoyltransferase (EC 2.1.3.3), encoded by QRQ66119.1.
- Ornithine + H+ → CO2 + Putrescine in the cytosol. L-ornithine carboxy-lyase (putrescine-forming) (EC 4.1.1.17), no gene assigned.
- NADPH + H+ + Putrescine + L-Aspartate4-semialdehyde → H2O + NADP + (2S)-2-amino-5-[(3-aminopropyl)amino]pentanoate in the cytosol. carboxyspermidine:NADP+ oxidoreductase (EC 1.5.1.-, 1.5.1.43), no gene assigned.
- (2S)-2-amino-5-[(3-aminopropyl)amino]pentanoate + H+ → CO2 + Spermidine in the cytosol. carboxyspermidine carboxy-lyase (spermidine-forming) (EC 4.1.1.-, 4.1.1.96), no gene assigned.
- ATP + N-Acetyl-L-glutamate ⇌ n-acetylglutamyl-phosphate + ADP in the cytosol. ATP:N-acetyl-L-glutamate 5-phosphotransferase (EC 2.7.2.8), encoded by QRQ64743.1.
- NADPH + H+ + n-acetylglutamyl-phosphate → NADP + Phosphate + 2-Acetamido-5-oxopentanoate in the cytosol. N-acetyl-L-glutamate-5-semialdehyde:NADP+ 5-oxidoreductase (phosphrylating) (EC 1.2.1.38), encoded by QRQ64745.1.
- L-Glutamate5-semialdehyde → H2O + H+ + 1-Pyrroline-5-carboxylate in the cytosol. L-glutamate 5-semialdehyde dehydratase (spontaneous), no gene assigned.
- 4-Guanidinobutanamide + H2O → 4-Guanidinobutanoate + NH3 in the cytosol. 4-Guanidinobutanamide amidohydrolase (EC 3.5.1.4), encoded by QRQ65290.1.